De Novo Triacylglycerol Biosynthesis TG(i-22:0/14:0/i-21:0) (PW150480)

Organism: Mus musculus
Category: Metabolic
Propagated by homology from PW042597

Reactions among these elements
1. Dihydroxyacetone phosphate + NADH => Glycerol 3-phosphate + NAD; catalysed by Glycerol-3-phosphate dehydrogenase [NAD(+)], cytoplasmic (Gpd1)
2. Isodocosanoyl-CoA + Glycerol 3-phosphate => Coenzyme A + LysoPA(i-22:0/0:0); catalysed by Glycerol-3-phosphate acyltransferase (Gpam)
3. LysoPA(i-22:0/0:0) + Tetradecanoyl-CoA  => Coenzyme A + PA(i-22:0/14:0); catalysed by 1-Acyl-sn-glycerol-3-phosphate acyltransferase (Agpat2)
4. PA(i-22:0/14:0) + Water => DG(i-22:0/14:0/0:0) + Phosphate; catalysed by Phosphatidate phosphatase (Lpin1)
5. DG(i-22:0/14:0/0:0) + Isoheneicosanoyl-CoA => TG(i-22:0/14:0/i-21:0) + Coenzyme A; catalysed by Diacylglycerol O-acyltransferase

Proteins
Glycerol-3-phosphate dehydrogenase [NAD(+)], cytoplasmic (Gpd1, P13707)

Metabolites
Coenzyme A; DG(i-22:0/14:0/0:0); Dihydroxyacetone phosphate; Glycerol 3-phosphate; Hydrogen Ion; Isodocosanoyl-CoA; Isoheneicosanoyl-CoA; LysoPA(i-22:0/0:0); NAD; NADH; PA(i-22:0/14:0); Phosphate; Tetradecanoyl-CoA ; TG(i-22:0/14:0/i-21:0); Water

Description
A triglyceride (TG, triacylglycerol, TAG, or triacylglyceride) is an ester derived from glycerol and three fatty acids. Triglycerides are the main constituents of body fat in humans and other animals, as well as vegetable fat. They are also present in the blood to enable the bidirectional transference of adipose fat and blood glucose from the liver, and are a major component of human skin oils. (Wikipedia) De novo biosynthesis of triglycerides is also known as the phosphatidic acid pathway, and it is mainly associated with the liver and adipose tissue. All membrane-localized enzymes are coloured dark green in the image. First, dihydroxyacetone phosphate (or glycerone phosphate) from glycolysis is used by the cytosolic enzyme glycerol-3-phosphate dehydrogenase [NAD(+)] to synthesize sn-glycerol 3-phosphate. Second, the mitochondrial outer membrane enzyme glycerol-3-phosphate acyltransferase esterifies an acyl-group to the sn-1 position of sn-glycerol 3-phosphate to form 1-acyl-sn-glycerol 3-phosphate (lysophosphatidic acid or LPA). The next three steps are localized to the endoplasmic reticulum membrane. The enzyme 1-acyl-sn-glycerol-3-phosphate acyltransferase converts LPA into phosphatidic acid (1,2-diacyl-sn-glycerol 3-phosphate) by esterifying an acyl-group to the sn-2 position of the glycerol backbone. Next, magnesium-dependent phosphatidate phosphatase catalyzes the conversion of phosphatidic acid into diacylglycerol. Last, the enzyme diacylglycerol O-acyltransferase synthesizes triacylglycerol from diacylglycerol and a fatty acyl-CoA.